Transport, Inner Membrane in an organism or community that the file does not name (part 1 of 2)
Subsystem of 428_or_mb1_mdr_rdr_dp_mb2_lib_bz_fix (JorgeAEP/JorgeEspejel_MasterThesis), a genome-scale metabolic model of an organism or community that the file does not name. It holds 249 reactions and 188 genes.
The model file names no subsystems; reactions are grouped by the subsystem or pathway that their identifiers have in BiGG, VMH, KEGG or MetaCyc, so a group may be only a fragment of its pathway.

reaction | equation | compartment | EC | gene rule | PMID
12DGR120tipp: 1,2 diacylglycerol transport via flipping (periplasm to cytoplasm, n-C12:0) | 1,2-Diacyl-sn-glycerol (didodecanoyl, n-C12:0) [periplasm] -> 1,2-Diacyl-sn-glycerol (didodecanoyl, n-C12:0) [cytosol] | several | - | - | -
12DGR140tipp: 1,2 diacylglycerol transport via flipping (periplasm to cytoplasm, n-C14:0) | 1,2-Diacyl-sn-glycerol (ditetradecanoyl, n-C14:0) [periplasm] -> 1,2-Diacyl-sn-glycerol (ditetradecanoyl, n-C14:0) [cytosol] | several | - | - | -
12DGR141tipp: 1,2 diacylglycerol transport via flipping (periplasm to cytoplasm, n-C14:1) | 1,2-Diacyl-sn-glycerol (ditetradec-7-enoyl, n-C14:1) [periplasm] -> 1,2-Diacyl-sn-glycerol (ditetradec-7-enoyl, n-C14:1) [cytosol] | several | - | - | -
12DGR161tipp: 1,2 diacylglycerol transport via flipping (periplasm to cytoplasm, n-C16:1) | 1,2-Diacyl-sn-glycerol (dihexadec-9-enoyl, n-C16:1) [periplasm] -> 1,2-Diacyl-sn-glycerol (dihexadec-9-enoyl, n-C16:1) [cytosol] | several | - | - | -
12DGR180tipp: 1,2 diacylglycerol transport via flipping (periplasm to cytoplasm, n-C18:0) | 1,2-Diacyl-sn-glycerol (dioctadecanoyl, n-C18:0) [periplasm] -> 1,2-Diacyl-sn-glycerol (dioctadecanoyl, n-C18:0) [cytosol] | several | - | - | -
13PPDtpp: 1,3-propanediol transporter (facilitated diffusion, periplasm) | 1,3-Propanediol [periplasm] <-> 1,3-Propanediol [cytosol] | several | - | - | -
14GLUCANabcpp: 1,4-alpha-D-glucan transport via ABC system (periplasm) | 1,4-alpha-D-glucan [periplasm] + ATP [cytosol] + H2O [cytosol] -> 1,4-alpha-D-glucan [cytosol] + ADP [cytosol] + H+ [cytosol] + Phosphate [cytosol] | several | - | IHNGAE_03685 | -
25DKGLCNt2rpp: 2 5 diketo D gluconate transport via proton symport  reversible  periplasm | 2,5-diketo-D-gluconate [periplasm] + H+ [periplasm] -> 2,5-diketo-D-gluconate [cytosol] + H+ [cytosol] | several | - | - | -
2AGPE120tipp: 2-Acyl-sn-glycero-3-phosphoethanolamine (n-C12:0) transporter via facilitated diffusion (periplasm) | 2-Acyl-sn-glycero-3-phosphoethanolamine (n-C12:0) [periplasm] -> 2-Acyl-sn-glycero-3-phosphoethanolamine (n-C12:0) [cytosol] | several | - | IHNGAE_00701 | -
2AGPE140tipp: 2-Acyl-sn-glycero-3-phosphoethanolamine (n-C14:0) transporter via facilitated diffusion (periplasm) | 2-Acyl-sn-glycero-3-phosphoethanolamine (n-C14:0) [periplasm] -> 2-Acyl-sn-glycero-3-phosphoethanolamine (n-C14:0) [cytosol] | several | - | IHNGAE_00701 | -
2AGPE141tipp: 2-Acyl-sn-glycero-3-phosphoethanolamine (n-C14:1) transporter via facilitated diffusion (periplasm) | 2-Acyl-sn-glycero-3-phosphoethanolamine (n-C14:1) [periplasm] -> 2-Acyl-sn-glycero-3-phosphoethanolamine (n-C14:1) [cytosol] | several | - | IHNGAE_00701 | -
2AGPE160tipp: 2-Acyl-sn-glycero-3-phosphoethanolamine (n-C16:0) transporter via facilitated diffusion (periplasm) | 2-Acyl-sn-glycero-3-phosphoethanolamine (n-C16:0) [periplasm] -> 2-Acyl-sn-glycero-3-phosphoethanolamine (n-C16:0) [cytosol] | several | - | IHNGAE_00701 or IHNGAE_04962 | -
2AGPE161tipp: 2-Acyl-sn-glycero-3-phosphoethanolamine (n-C16:1) transporter via facilitated diffusion (periplasm) | 2-Acyl-sn-glycero-3-phosphoethanolamine (n-C16:1) [periplasm] -> 2-Acyl-sn-glycero-3-phosphoethanolamine (n-C16:1) [cytosol] | several | - | IHNGAE_00701 or IHNGAE_04962 | -
2AGPE180tipp: 2-Acyl-sn-glycero-3-phosphoethanolamine (n-C18:0) transporter via facilitated diffusion (periplasm) | 2-Acyl-sn-glycero-3-phosphoethanolamine (n-C18:0) [periplasm] -> 2-Acyl-sn-glycero-3-phosphoethanolamine (n-C18:0) [cytosol] | several | - | IHNGAE_00701 or IHNGAE_04962 | -
2AGPE181tipp: 2-Acyl-sn-glycero-3-phosphoethanolamine (n-C18:1) transporter via facilitated diffusion (periplasm) | 2-Acyl-sn-glycero-3-phosphoethanolamine (n-C18:1) [periplasm] -> 2-Acyl-sn-glycero-3-phosphoethanolamine (n-C18:1) [cytosol] | several | - | IHNGAE_00701 or IHNGAE_04962 | -
2AGPG160tipp: 2-Acyl-sn-glycero-3-phosphoglycerol (n-C16:0) transporter via facilitated diffusion (periplasm) | 2-Acyl-sn-glycero-3-phosphoglycerol (n-C16:0) [periplasm] -> 2-Acyl-sn-glycero-3-phosphoglycerol (n-C16:0) [cytosol] | several | - | IHNGAE_00701 or IHNGAE_04962 | -
2AGPG161tipp: 2-Acyl-sn-glycero-3-phosphoglycerol (n-C16:1) transporter via facilitated diffusion (periplasm) | 2-Acyl-sn-glycero-3-phosphoglycerol (n-C16:1) [periplasm] -> 2-Acyl-sn-glycero-3-phosphoglycerol (n-C16:1) [cytosol] | several | - | IHNGAE_00701 or IHNGAE_04962 | -
2AGPG180tipp: 2-Acyl-sn-glycero-3-phosphoglycerol (n-C18:0) transporter via facilitated diffusion (periplasm) | 2-Acyl-sn-glycero-3-phosphoglycerol (n-C18:0) [periplasm] -> 2-Acyl-sn-glycero-3-phosphoglycerol (n-C18:0) [cytosol] | several | - | IHNGAE_00701 or IHNGAE_04962 | -
2AGPG181tipp: 2-Acyl-sn-glycero-3-phosphoglycerol (n-C18:1) transporter via facilitated diffusion (periplasm) | 2-Acyl-sn-glycero-3-phosphoglycerol (n-C18:1) [periplasm] -> 2-Acyl-sn-glycero-3-phosphoglycerol (n-C18:1) [cytosol] | several | - | IHNGAE_00701 or IHNGAE_04962 | -
2DHGLCNkt_tpp: 2 ketogluconate transporter | 2-Dehydro-D-gluconate [periplasm] + H+ [periplasm] -> 2-Dehydro-D-gluconate [cytosol] + H+ [cytosol] | several | - | - | -
34DHCINMtpp: DHCINM transport via diffusion   periplasm | 3,4-Dihydroxy-trans-cinnamate [periplasm] <-> 3,4-Dihydroxy-trans-cinnamate [cytosol] | several | - | - | -
3MBt2pp: H+/Isovalerate symport (periplasm) | 3-Methylbutanoic acid [periplasm] + H+ [periplasm] -> 3-Methylbutanoic acid [cytosol] + H+ [cytosol] | several | - | IHNGAE_03771 | -
3MBt4pp: Na+/Isovalerate symport (periplasm) | 3-Methylbutanoic acid [periplasm] + Sodium [periplasm] -> 3-Methylbutanoic acid [cytosol] + Sodium [cytosol] | several | - | IHNGAE_03771 | -
3_4DHBZ1t_pp: 3,4DHBZ1t LPAREN pp RPAREN | 3,4-Dihydroxybenzoate [periplasm] + H+ [periplasm] -> 3,4-Dihydroxybenzoate [cytosol] + H+ [cytosol] | several | - | IHNGAE_02614 | -
4HOXPACt2pp_1: 4 hydroxyphenylacetate transport in via proton symport periplasm | 4 Hydroxyphenylacetic acid C8H8O3 [periplasm] + H+ [periplasm] -> 4 Hydroxyphenylacetic acid C8H8O3 [cytosol] + H+ [cytosol] | several | - | - | -
4HPTNtpp: 4 Hydroxypentanoate transport via Na symport | 4 Hydroxypentanoate [periplasm] + Sodium [periplasm] -> 4 Hydroxypentanoate [cytosol] + Sodium [cytosol] | several | - | - | -
4OXPTNtpp: 4 Oxopentanoate transport via Na symport | 4 Oxopentanoate [periplasm] + Sodium [periplasm] -> 4 Oxopentanoate [cytosol] + Sodium [cytosol] | several | - | - | -
6HNACt1pp: 6 Hydroxy Nicotinic acid transport via proton symport  periplasm | 6-Hydroxynicotinate [periplasm] + H+ [periplasm] -> 6-Hydroxynicotinate [cytosol] + H+ [cytosol] | several | - | IHNGAE_03345 | -
ACGAptspp: N-Acetyl-D-glucosamine transport via PEP:Pyr PTS  (periplasm) | N-Acetyl-D-glucosamine [periplasm] + Phosphoenolpyruvate [cytosol] -> N-Acetyl-D-glucosamine 6-phosphate [cytosol] + Pyruvate [cytosol] | several | - | IHNGAE_00817 or (IHNGAE_00817 and IHNGAE_00818) | -
ACONCt4pp: Citrate transport via sodium symport  periplasm | Cis-Aconitate [periplasm] + Sodium [periplasm] -> Cis-Aconitate [cytosol] + Sodium [cytosol] | several | - | IHNGAE_02185 and IHNGAE_04230 | -
ACONCtupp: Cisaconitate transport periplasm | Cis-Aconitate [periplasm] -> Cis-Aconitate [cytosol] | several | - | IHNGAE_02185 and IHNGAE_04230 | -
ACSERtpp: O-Acetyl-L-serine export via facilitated transport | O-Acetyl-L-serine [cytosol] -> O-Acetyl-L-serine [periplasm] | several | - | IHNGAE_01882 or IHNGAE_02968 or IHNGAE_04682 or IHNGAE_04874 or IHNGAE_04946 | -
ACt2rpp: Acetate reversible transport via proton symport (periplasm) | Acetate [periplasm] + H+ [periplasm] -> Acetate [cytosol] + H+ [cytosol] | several | - | IHNGAE_03771 | -
ACt4pp: Na+/Acetate symport (periplasm) | Acetate [periplasm] + Sodium [periplasm] -> Acetate [cytosol] + Sodium [cytosol] | several | - | IHNGAE_03771 | -
ALAALAabcpp: D-alanyl-D-alanine (DalaDala) transport via ABC system (periplasm) | D-Alanyl-D-alanine [periplasm] + ATP [cytosol] + H2O [cytosol] -> ADP [cytosol] + D-Alanyl-D-alanine [cytosol] + H+ [cytosol] + Phosphate [cytosol] | several | - | IHNGAE_04995 or (IHNGAE_01359 and IHNGAE_01364 and IHNGAE_01365) or (IHNGAE_01359 and IHNGAE_01364 and IHNGAE_01365 and IHNGAE_04994) or (IHNGAE_01363 and IHNGAE_01364 and IHNGAE_01365 and IHNGAE_04994) or (IHNGAE_01364 and IHNGAE_01365 and IHNGAE_01590 and IHNGAE_04994) or (IHNGAE_00142 and IHNGAE_01363 and IHNGAE_01364 and IHNGAE_01365 and IHNGAE_04994) or (IHNGAE_01359 and IHNGAE_01363 and IHNGAE_01364 and IHNGAE_01365 and IHNGAE_04994) | -
ALAabcpp: L-alanine transport via ABC system (periplasm) | L-Alanine [periplasm] + ATP [cytosol] + H2O [cytosol] -> ADP [cytosol] + L-Alanine [cytosol] + H+ [cytosol] + Phosphate [cytosol] | several | - | (IHNGAE_00638 and IHNGAE_03930) or (IHNGAE_01255 and IHNGAE_01259 and IHNGAE_04186 and IHNGAE_04686) or (IHNGAE_01255 and IHNGAE_01259 and IHNGAE_04186 and IHNGAE_04188 and IHNGAE_04686) or (IHNGAE_01259 and IHNGAE_02850 and IHNGAE_04186 and IHNGAE_04188 and IHNGAE_04686) or (IHNGAE_03161 and IHNGAE_04186 and IHNGAE_04187 and IHNGAE_04188 and IHNGAE_04686) | -
APCtpp: Ampicilin transport  periplasm | Ampicillin [periplasm] -> Ampicillin [cytosol] | several | - | - | -
ARGabcpp: L-arginine transport via ABC system (periplasm) | L-Arginine [periplasm] + ATP [cytosol] + H2O [cytosol] -> ADP [cytosol] + L-Arginine [cytosol] + H+ [cytosol] + Phosphate [cytosol] | several | 3.6.3.21 | IHNGAE_00538 or IHNGAE_01697 or IHNGAE_01699 or (IHNGAE_00758 and IHNGAE_03319) or (IHNGAE_01699 and IHNGAE_01853) or (IHNGAE_02175 and IHNGAE_03615) | -
ARGORNt7pp: Arginine/ornithine antiporter (periplasm) | L-Arginine [periplasm] + Ornithine [cytosol] <-> L-Arginine [cytosol] + Ornithine [periplasm] | several | - | - | -
ORNabcpp: Ornithine transport via ABC system (periplasm) | ATP [cytosol] + H2O [cytosol] + Ornithine [periplasm] -> ADP [cytosol] + H+ [cytosol] + Ornithine [cytosol] + Phosphate [cytosol] | several | 3.6.3.21 | IHNGAE_00538 or IHNGAE_01697 or IHNGAE_01984 | -
ASO3t4pp: Arsenite transporter via sodium antiport (periplasm) | Arsenite [cytosol] + Sodium [periplasm] -> Arsenite [periplasm] + Sodium [cytosol] | several | - | IHNGAE_03389 | -
ASPabcpp: L-aspartate transport via ABC system (periplasm) | L-Aspartate [periplasm] + ATP [cytosol] + H2O [cytosol] -> ADP [cytosol] + L-Aspartate [cytosol] + H+ [cytosol] + Phosphate [cytosol] | several | 3.6.3.21 | (IHNGAE_02175 and IHNGAE_03615) or (IHNGAE_01277 and IHNGAE_01279 and IHNGAE_04121) or (IHNGAE_01277 and IHNGAE_01853 and IHNGAE_04121) or (IHNGAE_01277 and IHNGAE_01278 and IHNGAE_01279 and IHNGAE_04121) | -
BCT1_syn: Bicarbonate transport via ABC system (periplasm) | ATP [cytosol] + H2O [cytosol] + Bicarbonate [periplasm] -> ADP [cytosol] + H+ [cytosol] + Bicarbonate [cytosol] + Phosphate [cytosol] | several | - | IHNGAE_01963 | -
BUTSO3abcpp: Butanesulfonate transport via ABC system (periplasm) | ATP [cytosol] + Butanesulfonate [periplasm] + H2O [cytosol] -> ADP [cytosol] + Butanesulfonate [cytosol] + H+ [cytosol] + Phosphate [cytosol] | several | - | IHNGAE_01661 or IHNGAE_03392 or IHNGAE_03405 or IHNGAE_03421 or (IHNGAE_01140 and IHNGAE_03325) or (IHNGAE_03392 and IHNGAE_03421) or (IHNGAE_03392 and IHNGAE_03452) or (IHNGAE_03405 and IHNGAE_03422) or (IHNGAE_01140 and IHNGAE_03410 and IHNGAE_03452) or (IHNGAE_01140 and IHNGAE_03452 and IHNGAE_03459) or (IHNGAE_03405 and IHNGAE_03422 and IHNGAE_03452) | -
BUTt2rpp: Butyrate transport via proton symport, reversible (periplasm) | Butyrate (n-C4:0) [periplasm] + H+ [periplasm] -> Butyrate (n-C4:0) [cytosol] + H+ [cytosol] | several | - | IHNGAE_03771 | -
BUTt4pp: Butyrate transport via sodium symport (periplasm) | Butyrate (n-C4:0) [periplasm] + Sodium [periplasm] -> Butyrate (n-C4:0) [cytosol] + Sodium [cytosol] | several | - | IHNGAE_03771 | -
CATECHOLtpp: Catechol transport via diffusion   periplasm | Catechol [periplasm] <-> Catechol [cytosol] | several | - | - | -
CD2t4pp: Cadmium (Cd+2) transport out via proton antiport (periplasm) | Cadmium [cytosol] + H+ [periplasm] + Potassium [periplasm] -> Cadmium [periplasm] + H+ [cytosol] + Potassium [cytosol] | several | - | IHNGAE_03556 and IHNGAE_03776 | -
CGLYabcpp: L-Cysteinylglycine (Cys-Gly) transport via ABC system (periplasm) | ATP [cytosol] + Cys Gly [periplasm] + H2O [cytosol] -> ADP [cytosol] + Cys Gly [cytosol] + H+ [cytosol] + Phosphate [cytosol] | several | - | (IHNGAE_01359 and IHNGAE_01364 and IHNGAE_01365) or (IHNGAE_01359 and IHNGAE_01364 and IHNGAE_01365 and IHNGAE_04994) or (IHNGAE_01363 and IHNGAE_01364 and IHNGAE_01365 and IHNGAE_04994) or (IHNGAE_01364 and IHNGAE_01365 and IHNGAE_01590 and IHNGAE_04994) or (IHNGAE_00142 and IHNGAE_01363 and IHNGAE_01364 and IHNGAE_01365 and IHNGAE_04994) or (IHNGAE_01359 and IHNGAE_01363 and IHNGAE_01364 and IHNGAE_01365 and IHNGAE_04994) | -
CHLt3pp: Choline transport via proton antiport (periplasm) | Choline [cytosol] + H+ [periplasm] -> Choline [periplasm] + H+ [cytosol] | several | - | IHNGAE_02895 | -
CHTBSptspp: Chitobiose transport via PEP:Pyr PTS (periplasm) | N,N'-diacetylchitobiose [periplasm] + Phosphoenolpyruvate [cytosol] -> Diacetylchitobiose-6-phosphate [cytosol] + Pyruvate [cytosol] | several | - | IHNGAE_00818 or (IHNGAE_00817 and IHNGAE_00818) | -
CINNMtpp: Cinnamic acid transport  diffusion  periplasm | Trans-Cinnamate [cytosol] <-> Trans-Cinnamate [periplasm] | several | - | - | -
CMt2ppi: Chloramphenicol transport via diffusion  periplasm to cytosol | Chloramphenicol [periplasm] -> Chloramphenicol [cytosol] | several | - | - | -
CO2tpp: CO2 transporter via diffusion (periplasm) | CO2 [periplasm] <-> CO2 [cytosol] | several | - | none (spontaneous) | -
COBALTt4pp: Cobalt transport out via proton antiporter (periplasm) | Co2+ [cytosol] + H+ [periplasm] + Potassium [periplasm] -> Co2+ [periplasm] + H+ [cytosol] + Potassium [cytosol] | several | - | IHNGAE_03556 and IHNGAE_03776 | -
CONFRLtpp: Conyferyl alcohol transport via diffusion   periplasm | Coniferol [periplasm] <-> Coniferol [cytosol] | several | - | - | -
CRNt2rpp: L-carnitine outward transport (H+ antiport) | L-Carnitine [periplasm] + H+ [periplasm] -> L-Carnitine [cytosol] + H+ [cytosol] | several | - | IHNGAE_04775 | -
CUabcpp: Copper transport via ABC system (periplasm) | ATP [cytosol] + Copper [periplasm] + H2O [cytosol] -> ADP [cytosol] + Copper [cytosol] + H+ [cytosol] + Phosphate [cytosol] | several | 3.6.3.4 | IHNGAE_02509 or IHNGAE_04664 | -
CYANt2pp: Cyanate transport via proton symport  periplasm | Hydrogen cyanide [periplasm] + H+ [periplasm] -> Hydrogen cyanide [cytosol] + H+ [cytosol] | several | - | - | -
CYNTt2pp: Cyanate transport via proton symport (periplasm) | Cyanate [periplasm] + H+ [periplasm] -> Cyanate [cytosol] + H+ [cytosol] | several | - | - | -
Cotpp: Co transport via diffusion (periplasm to cytosol) | Carbon monoxide [periplasm] <-> Carbon monoxide [cytosol] | several | - | none (spontaneous) | -
DALAabcpp: D-alanine transport via ABC peptide transporter | D-Alanine [periplasm] + ATP [cytosol] + H2O [cytosol] -> ADP [cytosol] + D-Alanine [cytosol] + H+ [cytosol] + Phosphate [cytosol] | several | - | IHNGAE_01258 and IHNGAE_03161 and IHNGAE_04187 and IHNGAE_04188 and IHNGAE_04686 | -
DXYLUDtpp: 1-deoxy-d-xyluose transport | 1-deoxy-D-xylulose [periplasm] + H+ [periplasm] -> 1-deoxy-D-xylulose [cytosol] + H+ [cytosol] | several | - | - | -
ETHSO3abcpp: Ethanesulfonate transport via ABC system (periplasm) | ATP [cytosol] + Ethanesulfonate [periplasm] + H2O [cytosol] -> ADP [cytosol] + Ethanesulfonate [cytosol] + H+ [cytosol] + Phosphate [cytosol] | several | - | IHNGAE_01661 or IHNGAE_03392 or IHNGAE_03405 or IHNGAE_03421 or (IHNGAE_01140 and IHNGAE_03325) or (IHNGAE_03392 and IHNGAE_03421) or (IHNGAE_03392 and IHNGAE_03452) or (IHNGAE_03405 and IHNGAE_03422) or (IHNGAE_01140 and IHNGAE_03410 and IHNGAE_03452) or (IHNGAE_01140 and IHNGAE_03452 and IHNGAE_03459) or (IHNGAE_03405 and IHNGAE_03422 and IHNGAE_03452) | -
ETOHtrpp: Ethanol reversible transport via diffusion (periplasm) | Ethanol [periplasm] <-> Ethanol [cytosol] | several | - | none (spontaneous) | -
FACOAL40It2pp: Fatty-acid--CoA ligase (isobutanoate transport via vectoral Co-A coupling) | ATP [cytosol] + CoA [cytosol] + H+ [periplasm] + Isobutyrate [periplasm] -> AMP [cytosol] + H+ [cytosol] + Isobutyryl-CoA [cytosol] + Diphosphate [cytosol] | several | - | - | -
FACOAL50t2pp: Fatty-acid--CoA ligase (pentanoate / valerate transport via vectoral Co-A coupling) | ATP [cytosol] + CoA [cytosol] + H+ [periplasm] + Pentanoate [periplasm] -> AMP [cytosol] + H+ [cytosol] + Diphosphate [cytosol] + Pentanoyl-CoA [cytosol] | several | - | IHNGAE_01433 or IHNGAE_02086 | -
FALDtpp: Formaldehyde transport via diffusion (periplasm) | Formaldehyde [periplasm] <-> Formaldehyde [cytosol] | several | - | none (spontaneous) | -
FE3Gabcpp: Iron (III) transport via ABC system (GTP) (periplasm) | Iron (Fe3+) [periplasm] + GTP [cytosol] + H2O [cytosol] -> Iron (Fe3+) [cytosol] + GDP [cytosol] + H+ [cytosol] + Phosphate [cytosol] | several | - | IHNGAE_04032 | -
FEENTERtpp: Enterochelin transport (secretion) | Enterochelin [cytosol] + H+ [periplasm] -> Enterochelin [periplasm] + H+ [cytosol] | several | - | IHNGAE_02079 | -
FOAMtrpp: Formamide transport | Formamide [cytosol] <-> Formamide [periplasm] | several | - | - | -
FRUpts2pp: Fructose transport via PEP:Pyr PTS (f6p generating) (periplasm) | D-Fructose [periplasm] + Phosphoenolpyruvate [cytosol] -> D-Fructose 6-phosphate [cytosol] + Pyruvate [cytosol] | several | - | IHNGAE_00817 or (IHNGAE_00817 and IHNGAE_00818) | -
FRUptspp: D-fructose transport via PEP:Pyr PTS (periplasm) | D-Fructose [periplasm] + Phosphoenolpyruvate [cytosol] -> D-Fructose 1-phosphate [cytosol] + Pyruvate [cytosol] | several | - | (IHNGAE_00024 and IHNGAE_00817) or (IHNGAE_00817 and IHNGAE_00818) | -
G3PCabcpp: Sn-glycerol-3-phosphocholine transport via ABC system (periplasm) | ATP [cytosol] + Sn-Glycero-3-phosphocholine [periplasm] + H2O [cytosol] -> ADP [cytosol] + Sn-Glycero-3-phosphocholine [cytosol] + H+ [cytosol] + Phosphate [cytosol] | several | - | IHNGAE_01560 and IHNGAE_01561 and IHNGAE_01562 and IHNGAE_01563 | -
G3PEabcpp: Sn-glycerol-3-phosphoethanolamine transport via ABC system (periplasm) | ATP [cytosol] + Sn-Glycero-3-phosphoethanolamine [periplasm] + H2O [cytosol] -> ADP [cytosol] + Sn-Glycero-3-phosphoethanolamine [cytosol] + H+ [cytosol] + Phosphate [cytosol] | several | - | IHNGAE_01560 and IHNGAE_01561 and IHNGAE_01562 and IHNGAE_01563 | -
G3PGabcpp: Sn-glycerol-3-phosphoglycerol transport via ABC system (periplasm) | ATP [cytosol] + Glycerophosphoglycerol [periplasm] + H2O [cytosol] -> ADP [cytosol] + Glycerophosphoglycerol [cytosol] + H+ [cytosol] + Phosphate [cytosol] | several | - | IHNGAE_01560 and IHNGAE_01561 and IHNGAE_01562 and IHNGAE_01563 | -
G3PIabcpp: Sn-glycerol-3-phosphoethanolamine transport via ABC system (periplasm) | ATP [cytosol] + Sn-Glycero-3-phospho-1-inositol [periplasm] + H2O [cytosol] -> ADP [cytosol] + Sn-Glycero-3-phospho-1-inositol [cytosol] + H+ [cytosol] + Phosphate [cytosol] | several | - | IHNGAE_01560 and IHNGAE_01561 and IHNGAE_01562 and IHNGAE_01563 | -
G3PSabcpp: Sn-glycerol-3-phosphoserine transport via ABC system (periplasm) | ATP [cytosol] + Glycerophosphoserine [periplasm] + H2O [cytosol] -> ADP [cytosol] + Glycerophosphoserine [cytosol] + H+ [cytosol] + Phosphate [cytosol] | several | - | IHNGAE_01560 and IHNGAE_01561 and IHNGAE_01562 and IHNGAE_01563 | -
GALURt2rpp: D-galacturonate transport via proton symport, reversible (periplasm) | D-Galacturonate [periplasm] + H+ [periplasm] -> D-Galacturonate [cytosol] + H+ [cytosol] | several | - | IHNGAE_00026 or IHNGAE_03391 or (IHNGAE_02787 and IHNGAE_04447 and IHNGAE_04449) | -
GALabcpp: D-galactose transport via ABC system (periplasm) | ATP [cytosol] + D-Galactose [periplasm] + H2O [cytosol] -> ADP [cytosol] + D-Galactose [cytosol] + H+ [cytosol] + Phosphate [cytosol] | several | 3.6.3.17 | IHNGAE_02678 or (IHNGAE_03431 and IHNGAE_03436 and IHNGAE_03437) or (IHNGAE_03435 and IHNGAE_03436 and IHNGAE_03437) or (IHNGAE_03431 and IHNGAE_03435 and IHNGAE_03436 and IHNGAE_03437) | -
GLCURt2rpp: D-glucuronate transport via proton symport, reversible (periplasm) | D-Glucuronate [periplasm] + H+ [periplasm] -> D-Glucuronate [cytosol] + H+ [cytosol] | several | - | IHNGAE_00026 or IHNGAE_03391 or (IHNGAE_02787 and IHNGAE_04447 and IHNGAE_04449) | -
GLCabcpp: D-glucose transport via ABC system (periplasm) | ATP [cytosol] + D-Glucose [periplasm] + H2O [cytosol] -> ADP [cytosol] + D-Glucose [cytosol] + H+ [cytosol] + Phosphate [cytosol] | several | 3.6.3.17 | IHNGAE_02678 or (IHNGAE_01374 and IHNGAE_01376 and IHNGAE_01377 and IHNGAE_01378) | -
GLCptspp: D-glucose transport via PEP:Pyr PTS (periplasm) | D-Glucose [periplasm] + Phosphoenolpyruvate [cytosol] -> D-Glucose 6-phosphate [cytosol] + Pyruvate [cytosol] | several | - | IHNGAE_00817 or (IHNGAE_00817 and IHNGAE_00818) | -
GLNabcpp: L-glutamine transport via ABC system (periplasm) | ATP [cytosol] + L-Glutamine [periplasm] + H2O [cytosol] -> ADP [cytosol] + L-Glutamine [cytosol] + H+ [cytosol] + Phosphate [cytosol] | several | 3.6.3.21 | (IHNGAE_00758 and IHNGAE_03319) or (IHNGAE_00758 and IHNGAE_03319 and IHNGAE_03320) or (IHNGAE_01697 and IHNGAE_03319 and IHNGAE_03320) or (IHNGAE_01984 and IHNGAE_03319 and IHNGAE_03320) | -
GLUabcpp: L-glutamate transport via ABC system (periplasm) | ATP [cytosol] + L-Glutamate [periplasm] + H2O [cytosol] -> ADP [cytosol] + L-Glutamate [cytosol] + H+ [cytosol] + Phosphate [cytosol] | several | 3.6.3.21 | (IHNGAE_02175 and IHNGAE_03615) or (IHNGAE_01277 and IHNGAE_01279 and IHNGAE_04121) or (IHNGAE_01277 and IHNGAE_01853 and IHNGAE_04121) or (IHNGAE_01277 and IHNGAE_01278 and IHNGAE_01279 and IHNGAE_04121) | -
GLUt2rpp: L-glutamate transport via proton symport, reversible (periplasm) | L-Glutamate [periplasm] + H+ [periplasm] -> L-Glutamate [cytosol] + H+ [cytosol] | several | - | IHNGAE_01849 and IHNGAE_01850 | -
GLUt4pp: Na+/glutamate symport (periplasm) | L-Glutamate [periplasm] + Sodium [periplasm] -> L-Glutamate [cytosol] + Sodium [cytosol] | several | - | IHNGAE_01849 and IHNGAE_01850 | -
GLYC2Pabcpp: Sn-Glycerol 2-phosphate transport via ABC system (periplasm) | ATP [cytosol] + Glycerol 2-phosphate [periplasm] + H2O [cytosol] -> ADP [cytosol] + Glycerol 2-phosphate [cytosol] + H+ [cytosol] + Phosphate [cytosol] | several | - | IHNGAE_01560 and IHNGAE_01561 and IHNGAE_01562 and IHNGAE_01563 | -
GLYC3Pabcpp: Sn-Glycerol 3-phosphate transport via ABC system (periplasm) | ATP [cytosol] + Glycerol 3-phosphate [periplasm] + H2O [cytosol] -> ADP [cytosol] + Glycerol 3-phosphate [cytosol] + H+ [cytosol] + Phosphate [cytosol] | several | 3.6.3.20 | IHNGAE_01560 and IHNGAE_01561 and IHNGAE_01562 and IHNGAE_01563 | -
GLYCtpp: Glycerol transport via channel (periplasm) | Glycerol [cytosol] <-> Glycerol [periplasm] | several | - | none (spontaneous) | -
GLYtpp: Glycine transport via facillitated diffusion | Glycine [cytosol] <-> Glycine [periplasm] | several | - | - | -
GSNt3pp: Guanosine transport out via proton antiport (periplasm) | Guanosine [cytosol] + H+ [periplasm] -> Guanosine [periplasm] + H+ [cytosol] | several | - | IHNGAE_02119 | -
GUAt2pp: Guanine transport in via proton symport (periplasm) | Guanine [periplasm] + H+ [periplasm] -> Guanine [cytosol] + H+ [cytosol] | several | - | IHNGAE_01667 | -
H2Otpp: H2O transport via diffusion (periplasm) | H2O [periplasm] <-> H2O [cytosol] | several | - | IHNGAE_01079 (can also be spontaneous) | -
H2tpp: Hydrogen transport diffusion (periplasm) | Hydrogen [periplasm] <-> Hydrogen [cytosol] | several | - | IHNGAE_04302 (can also be spontaneous) | -
HAT40tpp: S 3 Hydroxyacetylthio acid transport diffusion C40   periplasm | 3 Hydroxy 4 acetylthiobutanoic acid [periplasm] <-> 3 Hydroxy 4 acetylthiobutanoic acid [cytosol] | several | - | - | -
HISabcpp: L-histidine transport via ABC system (periplasm) | ATP [cytosol] + H2O [cytosol] + L-Histidine [periplasm] -> ADP [cytosol] + H+ [cytosol] + L-Histidine [cytosol] + Phosphate [cytosol] | several | 3.6.3.21 | IHNGAE_00538 or IHNGAE_01697 or (IHNGAE_00638 and IHNGAE_03930) or (IHNGAE_02175 and IHNGAE_03615) | -
HOMt2pp: L-homoserineserine efflux via proton symport | H+ [periplasm] + L-Homoserine [cytosol] -> H+ [cytosol] + L-Homoserine [periplasm] | several | - | IHNGAE_02535 or IHNGAE_03505 or IHNGAE_03664 or IHNGAE_04401 or IHNGAE_04436 | -
ICITt4pp: Citrate transport via sodium symport  periplasm | Isocitrate [periplasm] + Sodium [periplasm] -> Isocitrate [cytosol] + Sodium [cytosol] | several | - | IHNGAE_02185 and IHNGAE_04230 | -
ICITtupp: Isocitrate transport periplasm | Isocitrate [periplasm] -> Isocitrate [cytosol] | several | - | IHNGAE_02185 and IHNGAE_04230 | -
ILEabcpp: L-isoleucine transport via ABC system (periplasm) | ATP [cytosol] + H2O [cytosol] + L-Isoleucine [periplasm] -> ADP [cytosol] + H+ [cytosol] + L-Isoleucine [cytosol] + Phosphate [cytosol] | several | - | (IHNGAE_02175 and IHNGAE_03615) or (IHNGAE_01255 and IHNGAE_01259 and IHNGAE_04186 and IHNGAE_04686) or (IHNGAE_01255 and IHNGAE_01259 and IHNGAE_04186 and IHNGAE_04188 and IHNGAE_04686) or (IHNGAE_01258 and IHNGAE_03161 and IHNGAE_04187 and IHNGAE_04188 and IHNGAE_04686) or (IHNGAE_01259 and IHNGAE_01260 and IHNGAE_04186 and IHNGAE_04906 and IHNGAE_04954) or (IHNGAE_01259 and IHNGAE_02850 and IHNGAE_04186 and IHNGAE_04188 and IHNGAE_04686) or (IHNGAE_03161 and IHNGAE_04186 and IHNGAE_04187 and IHNGAE_04188 and IHNGAE_04686) | -
INDOLEt2pp: Indole transport via proton symport, irreversible (periplasm) | H+ [periplasm] + Indole [periplasm] -> H+ [cytosol] + Indole [cytosol] | several | - | IHNGAE_00857 or (IHNGAE_00856 and IHNGAE_01892) or (IHNGAE_01892 and IHNGAE_02990) or (IHNGAE_00856 and IHNGAE_01892 and IHNGAE_02990) | -
INSt3pp: Inosine transport out via proton antiport (perisplasm) | H+ [periplasm] + Inosine [cytosol] -> H+ [cytosol] + Inosine [periplasm] | several | - | IHNGAE_02119 | -
ISETACabcpp: Isethionate transport via ABC system (periplasm) | ATP [cytosol] + H2O [cytosol] + Isethionic acid [periplasm] -> ADP [cytosol] + H+ [cytosol] + Isethionic acid [cytosol] + Phosphate [cytosol] | several | - | IHNGAE_01661 or IHNGAE_03392 or IHNGAE_03405 or IHNGAE_03421 or (IHNGAE_01140 and IHNGAE_03325) or (IHNGAE_03392 and IHNGAE_03421) or (IHNGAE_03392 and IHNGAE_03452) or (IHNGAE_03405 and IHNGAE_03422) or (IHNGAE_01140 and IHNGAE_03410 and IHNGAE_03452) or (IHNGAE_01140 and IHNGAE_03452 and IHNGAE_03459) or (IHNGAE_03405 and IHNGAE_03422 and IHNGAE_03452) | -
K2L4Aabcpp: KDO(2)-lipid IV A transport via ABC system (periplasm) | ATP [cytosol] + H2O [cytosol] + KDO(2)-lipid IV(A) [cytosol] -> ADP [cytosol] + H+ [cytosol] + KDO(2)-lipid IV(A) [periplasm] + Phosphate [cytosol] | several | - | IHNGAE_03243 or IHNGAE_04546 | -
LCTSt3ipp: Lactose transport via proton aniport (periplasm) | H+ [periplasm] + Lactose [cytosol] -> H+ [cytosol] + Lactose [periplasm] | several | - | IHNGAE_01308 or IHNGAE_01655 | -
LCYSTabcpp: L-cysteate transport via ABC system (periplasm) | L-Cysteate [periplasm] + ATP [cytosol] + H2O [cytosol] -> L-Cysteate [cytosol] + ADP [cytosol] + H+ [cytosol] + Phosphate [cytosol] | several | - | IHNGAE_03421 or (IHNGAE_01140 and IHNGAE_03325) | -
MALTHXabcpp: Maltohexaose transport via ABC system (periplasm) | ATP [cytosol] + H2O [cytosol] + Maltohexaose [periplasm] -> ADP [cytosol] + H+ [cytosol] + Maltohexaose [cytosol] + Phosphate [cytosol] | several | - | IHNGAE_03685 | -
MALTPTabcpp: Maltopentaose transport via ABC system (periplasm) | ATP [cytosol] + H2O [cytosol] + Maltopentaose [periplasm] -> ADP [cytosol] + H+ [cytosol] + Maltopentaose [cytosol] + Phosphate [cytosol] | several | - | IHNGAE_03685 | -
MALTTRabcpp: Maltotriose transport via ABC system (periplasm) | ATP [cytosol] + H2O [cytosol] + Maltotriose [periplasm] -> ADP [cytosol] + H+ [cytosol] + Maltotriose [cytosol] + Phosphate [cytosol] | several | 3.6.3 | IHNGAE_03685 | -
MALTTTRabcpp: Maltotetraose transport via ABC system (periplasm) | ATP [cytosol] + H2O [cytosol] + Maltotetraose [periplasm] -> ADP [cytosol] + H+ [cytosol] + Maltotetraose [cytosol] + Phosphate [cytosol] | several | 3.6.3 | IHNGAE_03685 | -
MALTabcpp: Maltose transport via ABC system (periplasm) | ATP [cytosol] + H2O [cytosol] + Maltose [periplasm] -> ADP [cytosol] + H+ [cytosol] + Maltose [cytosol] + Phosphate [cytosol] | several | 3.6.3.19 | IHNGAE_03685 | -
MALTptspp: Maltose transport via PEP:Pyr PTS (periplasm) | Maltose [periplasm] + Phosphoenolpyruvate [cytosol] -> Maltose 6'-phosphate [cytosol] + Pyruvate [cytosol] | several | - | IHNGAE_00817 or (IHNGAE_00817 and IHNGAE_00818) | -
MALt2_2pp: Malate transport via proton symport (2 H) (periplasm) | 2 H+ [periplasm] + L-Malate [periplasm] -> 2 H+ [cytosol] + L-Malate [cytosol] | several | - | IHNGAE_01669 | -
SUCMALtpp: Succinate:malate antiporter (periplasm) | L-Malate [periplasm] + Succinate [cytosol] <-> L-Malate [cytosol] + Succinate [periplasm] | several | - | - | -
SUCCt1pp: Succinate transport via diffusion in (periplasm) | Succinate [periplasm] <-> Succinate [cytosol] | several | - | - | -
SUCCt2_2pp: Succinate transport via proton symport (2 H) (periplasm) | 2 H+ [periplasm] + Succinate [periplasm] -> 2 H+ [cytosol] + Succinate [cytosol] | several | - | IHNGAE_01669 | -
MANptspp: D-mannose transport via PEP:Pyr PTS (periplasm) | D-Mannose [periplasm] + Phosphoenolpyruvate [cytosol] -> D-Mannose 6-phosphate [cytosol] + Pyruvate [cytosol] | several | - | IHNGAE_00817 or (IHNGAE_00817 and IHNGAE_00818) | -
MCSNtpp: Cytosine transport in via proton symport  periplasm | 5-Methylcytosine [periplasm] + H+ [periplasm] -> 5-Methylcytosine [cytosol] + H+ [cytosol] | several | - | IHNGAE_03474 | -
MEOHtrpp: Methanol reversible transport via diffusion (periplasm) | Methanol [periplasm] <-> Methanol [cytosol] | several | - | none (spontaneous) | -
MGt2pp: Magnesium transport in via proton symport (periplasm) | H+ [periplasm] + Magnesium [periplasm] -> H+ [cytosol] + Magnesium [cytosol] | several | - | IHNGAE_00786 | -
MNt2pp: Manganese (Mn+2) transport in via proton symport (periplasm) | H+ [periplasm] + Manganese [periplasm] -> H+ [cytosol] + Manganese [cytosol] | several | - | IHNGAE_02511 | -
MSO3abcpp: Methanesulfonate transport via ABC system (periplasm) | ATP [cytosol] + H2O [cytosol] + Methanesulfonate [periplasm] -> ADP [cytosol] + H+ [cytosol] + Methanesulfonate [cytosol] + Phosphate [cytosol] | several | - | IHNGAE_01661 or IHNGAE_03392 or IHNGAE_03405 or IHNGAE_03421 or (IHNGAE_01140 and IHNGAE_03325) or (IHNGAE_03392 and IHNGAE_03421) or (IHNGAE_03392 and IHNGAE_03452) or (IHNGAE_03405 and IHNGAE_03422) or (IHNGAE_01140 and IHNGAE_03410 and IHNGAE_03452) or (IHNGAE_01140 and IHNGAE_03452 and IHNGAE_03459) or (IHNGAE_03405 and IHNGAE_03422 and IHNGAE_03452) | -
M_XYLtpp: Passive diffusion | M-Xylene [periplasm] <-> M-Xylene [cytosol] | several | - | - | -
NACt1pp: Nicotinic acid transport via proton symport  periplasm | H+ [periplasm] + Nicotinate [periplasm] -> H+ [cytosol] + Nicotinate [cytosol] | several | - | IHNGAE_03345 | -
NI2t4pp: Nickel transport out via antiport (periplasm) | H+ [periplasm] + Potassium [periplasm] + Nickel [cytosol] -> H+ [cytosol] + Potassium [cytosol] + Nickel [periplasm] | several | - | IHNGAE_03556 and IHNGAE_03776 | -
NO3abcpp: Nitrate transport via ABC system (periplasm) | ATP [cytosol] + H2O [cytosol] + Nitrate [periplasm] -> ADP [cytosol] + H+ [cytosol] + Nitrate [cytosol] + Phosphate [cytosol] | several | 3.6.3.26 | (IHNGAE_03325 and IHNGAE_03422) or (IHNGAE_01963 and IHNGAE_01964 and IHNGAE_01965) or (IHNGAE_01963 and IHNGAE_01964 and IHNGAE_03327) or (IHNGAE_01963 and IHNGAE_01965 and IHNGAE_03326) or (IHNGAE_01963 and IHNGAE_03326 and IHNGAE_03327) or (IHNGAE_01963 and IHNGAE_01964 and IHNGAE_01965 and IHNGAE_03325) or (IHNGAE_01963 and IHNGAE_01964 and IHNGAE_03325 and IHNGAE_03327) or (IHNGAE_01963 and IHNGAE_01965 and IHNGAE_03325 and IHNGAE_03326) or (IHNGAE_01963 and IHNGAE_03325 and IHNGAE_03326 and IHNGAE_03327) | -